Path2Models BMID000000141762: Tropane, piperidine and pyridine alkaloid biosynthesis
Organism: Chlorobium phaeobacteroides (strain BS1)
2 reactions and 3 genes.
The model assigns no subsystems; reactions are grouped by the KEGG pathway of their KEGG reaction, so a group may be only a fragment of its pathway. Arrows are two-way because the pipeline did not curate directions.

reaction | equation | compartment | EC | gene rule | PMID
L-Phenylalanine:2-oxoglutarate aminotransferase | 2-oxoglutarate + L-phenylalanine ⇌ keto-phenylpyruvate + L-glutamate | intracellular | 2.6.1.1, 2.6.1.24, 2.6.1.42, 2.6.1.5, 2.6.1.57, 2.6.1.58, 2.6.1.60, 2.6.1.7, 2.6.1.9 | Cphamn1_1096 or Cphamn1_1110 or MetaCyc_GHME_1303_MONOMER | -
L-phenylalanine:pyruvate aminotransferase | pyruvate + L-phenylalanine ⇌ keto-phenylpyruvate + L-alanine zwitterion | intracellular | 2.6.1.58 | Cphamn1_1096 or Cphamn1_1110 | -

Genes: Cphamn1_1096, Cphamn1_1110, MetaCyc_GHME_1303_MONOMER